One subsystem of Clostridium_beijerinckii_ATCC_35702_SA-1_SEED_model (marcelo-nd/bacarena_DF), a genome-scale metabolic model of Clostridium beijerinckii ATCC 35702: 8 reactions and 7 genes.
The model file names no subsystems; reactions are grouped by the subsystem or pathway that their identifiers have in BiGG, VMH, KEGG or MetaCyc, so a group may be only a fragment of its pathway.

1. D ribulose 5 phosphate formate lyase L 3 4 dihydroxybutan 2 one 4 phosphate forming, EC 4.1.99.12
   D-Ribulose5-phosphate -> Formate + H+ + 3-4-dihydroxy-2-butanone4-phosphate  (cytosol_0)
   Genes: fig|864803.3.peg.1276 and fig|864803.3.peg.1276

2. 5 amino 6 D ribitylaminouracil butanedionetransferase, EC 2.5.1.78
   4--1-D-Ribitylamino-5-aminouracil + 3-4-dihydroxy-2-butanone4-phosphate <-> 2 H2O + Phosphate + H+ + 6-7-Dimethyl-8--1-D-ribityllumazine  (cytosol_0)
   Genes: fig|864803.3.peg.1277

3. 6 7 Dimethyl 8 1 D ribityllumazine 6 7 dimethyl 8 1 D ribityllumazine 2 3 butanediyltransferase, EC 2.5.1.9
   H+ + 2 6-7-Dimethyl-8--1-D-ribityllumazine -> Riboflavin + 4--1-D-Ribitylamino-5-aminouracil  (cytosol_0)
   Genes: fig|864803.3.peg.1275

4. ATP:riboflavin 5'-phosphotransferase, EC 2.7.1.26
   ATP + Riboflavin <-> ADP + FMN + H+  (cytosol_0)
   Genes: fig|864803.3.peg.1256 and fig|864803.3.peg.1256

5. ATP:FMN adenylyltransferase, EC 2.7.7.2
   ATP + FMN -> PPi + FAD  (cytosol_0)
   Genes: fig|864803.3.peg.1256 and fig|864803.3.peg.1256

6. GTP 7 8 8 9 dihydrolase diphosphate forming, EC 3.5.4.25
   3 H2O + GTP -> PPi + Formate + 3 H+ + 2,5-Diamino-6-(5'-phosphoribosylamino)-4-pyrimidineone  (cytosol_0)
   Genes: fig|864803.3.peg.1276

7. 2 5 Diamino 6 hydroxy 4 5 phosphoribosylamino pyrimidine 2 aminohydrolase, EC 3.5.4.26
   H2O + H+ + 2,5-Diamino-6-(5'-phosphoribosylamino)-4-pyrimidineone -> NH3 + 5-Amino-6--5-phosphoribosylaminouracil  (cytosol_0)
   Genes: (fig|864803.3.peg.1274 and fig|864803.3.peg.1274) or (fig|864803.3.peg.2157 or fig|864803.3.peg.2059)

8. 5-amino-6-(5-phosphoribitylamino)uracil:NADP+ 1'-oxidoreductase, EC 1.1.1.193
   NADP + 5-Amino-6--5-phosphoribitylaminouracil <-> NADPH + H+ + 5-Amino-6--5-phosphoribosylaminouracil  (cytosol_0)
   Genes: fig|864803.3.peg.1274 or fig|864803.3.peg.1274

Subsystem: Riboflavin metabolism